Galactose metabolism in Saccharomyces cerevisiae S288C
Subsystem of The Consensus Genome-Scale Metabolic Model of Yeast (hongzhonglu/digital_cell_course), a genome-scale metabolic model of Saccharomyces cerevisiae S288C. It holds 5 reactions and 2 genes.

reaction | equation | compartment | EC | gene rule | PMID
r_1084: UTP-glucose-1-phosphate uridylyltransferase | D-glucose 1-phosphate + H+ + UTP <=> diphosphate + UDP-D-glucose | cytoplasm | 2.7.7.9 | YHL012W or UGP1 | 7588797
r_4393: ATP:D-tagatose 6-phosphotransferase | ATP + D-tagatose => ADP + H+ + D-tagatofuranose 6-phosphate | cytoplasm | 2.7.1.101 | - | -
r_4394: D-tagatose 6-phosphate 4-epimerase | D-tagatofuranose 6-phosphate <=> D-fructose 6-phosphate | cytoplasm | - | - | -
r_4585: a-galactosidase (stachyose) | H2O + stachyose => D-galactose + raffinose | cytoplasm | 3.2.1.22 | - | -
r_4586: stachyose synthase | sucrose + stachyose => 2 raffinose | cytoplasm | 2.4.1.- | - | -